# Homologous recombination - Sphingomonas sp. M1-B02
KEGG pathway spmb03440
Organism: Sphingomonas sp. M1-B02 (Prokaryotes > Bacteria > Alphaproteobacteria > Sphingomonas)
Projected from a reference pathway through KEGG orthologs, so not all of it need apply to this organism.
Only part of this genome's gene assignments is listed here.
Class: Genetic Information Processing > Replication and repair

Homologous recombination (HR) is essential for the accurate repair of DNA double-strand breaks (DSBs), potentially lethal lesions. HR takes place in the late S-G2 phase of the cell cycle and involves the generation of a single-stranded region of DNA, followed by strand invasion, formation of a Holliday junction, DNA synthesis using the intact strand as a template, branch migration and resolution. It is investigated that RecA/Rad51 family proteins play a central role. The breast cancer susceptibility protein Brca2 and the RecQ helicase BLM (Bloom syndrome mutated) are tumor suppressors that maintain genome integrity, at least in part, through HR.

Genes
* pnp (OKW87_11585): polyribonucleotide nucleotidyltransferase [K00962; EC 2.7.7.8]
* ruvC (OKW87_14815): crossover junction endodeoxyribonuclease RuvC [K01159; EC 3.1.21.10]
* dnaG (OKW87_02965): DNA primase [K02316; EC 2.7.7.101]
* polA (OKW87_13650): DNA polymerase I [K02335; EC 2.7.7.7]
* dnaE (OKW87_05175): DNA polymerase III subunit alpha [K02337; EC 2.7.7.7]
* dnaN (OKW87_14030): DNA polymerase III subunit beta [K02338; EC 2.7.7.7]
* OKW87_11925: DNA polymerase III subunit delta [K02340; EC 2.7.7.7]
* dnaQ (OKW87_12010): DNA polymerase III subunit epsilon [K02342; EC 2.7.7.7]
* ssb (OKW87_12295): single-strand DNA-binding protein [K03111]
* ruvB (OKW87_14830): holliday junction DNA helicase RuvB [K03551; EC 5.6.2.4]
* recA (OKW87_03790): recombination protein RecA [K03553]
* recO (OKW87_16025): DNA repair protein RecO (recombination protein O) [K03584]
* recF (OKW87_14010): DNA replication and repair protein RecF [K03629]
* recN (OKW87_07265): DNA repair protein RecN (Recombination protein N) [K03631]
* recQ (OKW87_13560): ATP-dependent DNA helicase RecQ [K03654; EC 5.6.2.4]
* recG (OKW87_04680): ATP-dependent DNA helicase RecG [K03655; EC 5.6.2.4]
* recJ (OKW87_04205): single-stranded-DNA-specific exonuclease [K07462; EC 3.1.-.-]
* addA (OKW87_04770): ATP-dependent helicase/nuclease subunit A [K16898; EC 5.6.2.4, 3.1.-.-]
* addB (OKW87_04775): ATP-dependent helicase/nuclease subunit B [K16899; EC 5.6.2.4, 3.1.-.-]
